iLca334_548 (Fxe/biomodels): Peptidoglycan Biosynthesis | Photorespiration (oxidative C2 cycle) | Glutamine synthetases | Peptidoglycan Biosynthesis 2 | Glutamine, Glutamate, Aspartate and Asparagine Biosynthesis | Ammonia assimilation
Organism: an organism or community that the file does not name
3 reactions and 1 gene.

- ATP + NH3 + Undecaprenyl-diphospho-N-acetylmuramoyl-(N-acetylglucosamine)-L-alanyl-D-glutamyl-L-lysyl-D-alanyl-D-alanine -> ADP + Phosphate + H+ + Undecaprenyl-diphospho-N-acetylmuramoyl-(N-acetylglucosamine)-L-alanyl-D-glutaminyl-L-lysyl-D-alanyl-D-alanine in the cytoplasm. Undecaprenyl-diphospho-N-acetylmuramoyl-(N-acetylglucosamine)- (EC 6.3.1.2), encoded by peg1619.
- ATP + NH3 + Undecaprenyl-diphospho-N-acetylmuramoyl-(N-acetylglucosamine)-L-alanyl-gamma-D-glutamyl-L-lysyl-D-alanyl-D-alanine -> ADP + Phosphate + H+ + Undecaprenyl-diphospho-N-acetylmuramoyl-(N-acetylglucosamine)-L-alanyl-D-isoglutaminyl-L-lysyl-D-alanyl-D-alanine in the cytoplasm. Undecaprenyl-diphospho-N-acetylmuramoyl-(N-acetylglucosamine)- (EC 6.3.5.-), encoded by peg1619.
- ATP + NH3 + Undecaprenyl-diphospho-N-acetylmuramoyl--N-acetylglucosamine-L-ala-D-glu-meso-2-6-diaminopimeloyl-D-ala-D-ala -> ADP + Phosphate + H+ + Undecaprenyl-diphospho-N-acetylmuramoyl-(N-acetylglucosamine)-L-alanyl-D-glutaminyl-meso-2,6-diaminopimeloyl-D-alanyl-D-alanine in the cytoplasm. Undecaprenyl-diphospho-N-acetylmuramoyl-(N-acetylglucosamine)- (EC 6.3.1.2), encoded by peg1619.